One subsystem of modelKMX_hLF (edkerk/pcSecYeastSpecies), a genome-scale metabolic model of an organism or community that the file does not name: 21476 reactions and 269 genes (part 82 of 103).
The model file names no subsystems; reactions are grouped by the subsystem or pathway that their identifiers have in BiGG, VMH, KEGG or MetaCyc, so a group may be only a fragment of its pathway.

reaction | equation | compartment | EC | gene rule | PMID
antiport: H+ vs L-citrulline [e]<=>[c] | H+ [cytoplasm] + L-citrulline [extracellular] => L-citrulline [cytoplasm] + H+ [extracellular] | several | - | KLMA_10789 | -
antiport: H+ vs L-citrulline [e]<=>[c] | H+ [cytoplasm] + L-citrulline [extracellular] => L-citrulline [cytoplasm] + H+ [extracellular] | several | - | KLMA_80071 | -
antiport: H+ vs L-citrulline [e]<=>[c] | H+ [cytoplasm] + L-citrulline [extracellular] => L-citrulline [cytoplasm] + H+ [extracellular] | several | - | KLMA_10009 | -
antiport: H+ vs L-citrulline [e]<=>[c] | H+ [cytoplasm] + L-citrulline [extracellular] => L-citrulline [cytoplasm] + H+ [extracellular] | several | - | KLMA_30001 | -
antiport: H+ vs L-citrulline [e]<=>[c] | H+ [cytoplasm] + L-citrulline [extracellular] => L-citrulline [cytoplasm] + H+ [extracellular] | several | - | KLMA_50001 | -
antiport: H+ vs L-citrulline [e]<=>[c] | H+ [cytoplasm] + L-citrulline [extracellular] => L-citrulline [cytoplasm] + H+ [extracellular] | several | - | KLMA_60558 | -
antiport: H+ vs L-citrulline [e]<=>[c] | H+ [cytoplasm] + L-citrulline [extracellular] => L-citrulline [cytoplasm] + H+ [extracellular] | several | - | KLMA_70001 | -
active diffusion: L-glutamate [c]=>[e] | ATP [cytoplasm] + H2O [cytoplasm] + L-glutamate [cytoplasm] => H+ [cytoplasm] + ADP [cytoplasm] + phosphate [cytoplasm] + L-glutamate [extracellular] | several | - | KLMA_20471 | -
active diffusion: L-glutamate [e]=>[c] | ATP [cytoplasm] + H2O [cytoplasm] + L-glutamate [extracellular] => H+ [cytoplasm] + ADP [cytoplasm] + phosphate [cytoplasm] + L-glutamate [cytoplasm] | several | - | KLMA_10655 | -
active diffusion: L-glutamate [c]=>[e] | ATP [cytoplasm] + H2O [cytoplasm] + L-glutamate [cytoplasm] => H+ [cytoplasm] + ADP [cytoplasm] + phosphate [cytoplasm] + L-glutamate [extracellular] | several | - | KLMA_10655 | -
active diffusion: L-glutamate [e]=>[c] | ATP [cytoplasm] + H2O [cytoplasm] + L-glutamate [extracellular] => H+ [cytoplasm] + ADP [cytoplasm] + phosphate [cytoplasm] + L-glutamate [cytoplasm] | several | - | KLMA_40244 | -
active diffusion: L-glutamate [c]=>[e] | ATP [cytoplasm] + H2O [cytoplasm] + L-glutamate [cytoplasm] => H+ [cytoplasm] + ADP [cytoplasm] + phosphate [cytoplasm] + L-glutamate [extracellular] | several | - | KLMA_40244 | -
active diffusion: L-glutamate [e]=>[c] | ATP [cytoplasm] + H2O [cytoplasm] + L-glutamate [extracellular] => H+ [cytoplasm] + ADP [cytoplasm] + phosphate [cytoplasm] + L-glutamate [cytoplasm] | several | - | KLMA_40245 | -
active diffusion: L-glutamate [c]=>[e] | ATP [cytoplasm] + H2O [cytoplasm] + L-glutamate [cytoplasm] => H+ [cytoplasm] + ADP [cytoplasm] + phosphate [cytoplasm] + L-glutamate [extracellular] | several | - | KLMA_40245 | -
active diffusion: L-glutamate [e]=>[c] | ATP [cytoplasm] + H2O [cytoplasm] + L-glutamate [extracellular] => H+ [cytoplasm] + ADP [cytoplasm] + phosphate [cytoplasm] + L-glutamate [cytoplasm] | several | - | KLMA_10653 | -
active diffusion: L-glutamate [c]=>[e] | ATP [cytoplasm] + H2O [cytoplasm] + L-glutamate [cytoplasm] => H+ [cytoplasm] + ADP [cytoplasm] + phosphate [cytoplasm] + L-glutamate [extracellular] | several | - | KLMA_10653 | -
symport: H+, L-glutamate [e]=>[c] | H+ [extracellular] + L-glutamate [extracellular] => H+ [cytoplasm] + L-glutamate [cytoplasm] | several | - | KLMA_50040 | -
antiport: H+ vs L-glutamate [e]<=>[c] | L-glutamate [cytoplasm] + H+ [extracellular] => H+ [cytoplasm] + L-glutamate [extracellular] | several | - | KLMA_80174 | -
symport: H+, L-glutamate [e]=>[c] | H+ [extracellular] + L-glutamate [extracellular] => H+ [cytoplasm] + L-glutamate [cytoplasm] | several | - | KLMA_10071 | -
antiport: H+ vs L-glutamate [e]<=>[c] | L-glutamate [cytoplasm] + H+ [extracellular] => H+ [cytoplasm] + L-glutamate [extracellular] | several | - | KLMA_10789 | -
symport: H+, L-glutamate [e]=>[c] | H+ [extracellular] + L-glutamate [extracellular] => H+ [cytoplasm] + L-glutamate [cytoplasm] | several | - | KLMA_80054 | -
antiport: H+ vs L-glutamate [e]<=>[c] | L-glutamate [cytoplasm] + H+ [extracellular] => H+ [cytoplasm] + L-glutamate [extracellular] | several | - | KLMA_20366 | -
symport: H+, L-glutamate [e]=>[c] | H+ [extracellular] + L-glutamate [extracellular] => H+ [cytoplasm] + L-glutamate [cytoplasm] | several | - | KLMA_10107 | -
antiport: H+ vs L-glutamate [e]<=>[c] | L-glutamate [cytoplasm] + H+ [extracellular] => H+ [cytoplasm] + L-glutamate [extracellular] | several | - | KLMA_30073 | -
symport: H+, L-glutamate [e]=>[c] | H+ [extracellular] + L-glutamate [extracellular] => H+ [cytoplasm] + L-glutamate [cytoplasm] | several | - | KLMA_30017 | -
antiport: H+ vs L-glutamate [e]<=>[c] | L-glutamate [cytoplasm] + H+ [extracellular] => H+ [cytoplasm] + L-glutamate [extracellular] | several | - | KLMA_80416 | -
symport: H+, L-glutamate [e]=>[c] | H+ [extracellular] + L-glutamate [extracellular] => H+ [cytoplasm] + L-glutamate [cytoplasm] | several | - | KLMA_60221 | -
antiport: H+ vs L-glutamate [e]<=>[c] | L-glutamate [cytoplasm] + H+ [extracellular] => H+ [cytoplasm] + L-glutamate [extracellular] | several | - | KLMA_50233 | -
symport: H+, L-glutamate [e]=>[c] | H+ [extracellular] + L-glutamate [extracellular] => H+ [cytoplasm] + L-glutamate [cytoplasm] | several | - | KLMA_50232 | -
antiport: H+ vs L-glutamate [e]<=>[c] | H+ [cytoplasm] + L-glutamate [cytoplasm] => H+ [extracellular] + L-glutamate [extracellular] | several | - | KLMA_80106 | -
symport: H+, L-glutamate [e]=>[c] | H+ [extracellular] + L-glutamate [extracellular] => H+ [cytoplasm] + L-glutamate [cytoplasm] | several | - | KLMA_30352 | -
antiport: H+ vs L-glutamate [e]<=>[c] | H+ [cytoplasm] + L-glutamate [cytoplasm] => H+ [extracellular] + L-glutamate [extracellular] | several | - | KLMA_30093 | -
symport: H+, L-glutamate [e]=>[c] | H+ [extracellular] + L-glutamate [extracellular] => H+ [cytoplasm] + L-glutamate [cytoplasm] | several | - | KLMA_50507 | -
antiport: H+ vs L-glutamate [e]<=>[c] | H+ [cytoplasm] + L-glutamate [cytoplasm] => H+ [extracellular] + L-glutamate [extracellular] | several | - | KLMA_20795 | -
symport: H+, L-glutamate [e]=>[c] | H+ [extracellular] + L-glutamate [extracellular] => H+ [cytoplasm] + L-glutamate [cytoplasm] | several | - | KLMA_10532 | -
antiport: H+ vs L-glutamate [e]<=>[c] | H+ [cytoplasm] + L-glutamate [cytoplasm] => H+ [extracellular] + L-glutamate [extracellular] | several | - | KLMA_20485 | -
symport: H+, L-glutamate [e]=>[c] | H+ [extracellular] + L-glutamate [extracellular] => H+ [cytoplasm] + L-glutamate [cytoplasm] | several | - | KLMA_70214 | -
antiport: H+ vs L-glutamate [e]<=>[c] | H+ [cytoplasm] + L-glutamate [cytoplasm] => H+ [extracellular] + L-glutamate [extracellular] | several | - | KLMA_50233 | -
symport: H+, L-glutamate [e]=>[c] | H+ [extracellular] + L-glutamate [extracellular] => H+ [cytoplasm] + L-glutamate [cytoplasm] | several | - | KLMA_10102 | -
antiport: H+ vs L-glutamate [e]<=>[c] | H+ [cytoplasm] + L-glutamate [cytoplasm] => H+ [extracellular] + L-glutamate [extracellular] | several | - | KLMA_40096 | -
symport: H+, L-glutamate [e]=>[c] | H+ [extracellular] + L-glutamate [extracellular] => H+ [cytoplasm] + L-glutamate [cytoplasm] | several | - | KLMA_70152 | -
antiport: H+ vs L-glutamate [e]<=>[c] | H+ [cytoplasm] + L-glutamate [cytoplasm] => H+ [extracellular] + L-glutamate [extracellular] | several | - | KLMA_20544 | -
symport: H+, L-glutamate [e]=>[c] | H+ [extracellular] + L-glutamate [extracellular] => H+ [cytoplasm] + L-glutamate [cytoplasm] | several | - | KLMA_80122 | -
antiport: H+ vs L-glutamate [e]<=>[c] | H+ [cytoplasm] + L-glutamate [cytoplasm] => H+ [extracellular] + L-glutamate [extracellular] | several | - | KLMA_20151 | -
symport: H+, L-glutamate [e]=>[c] | H+ [extracellular] + L-glutamate [extracellular] => H+ [cytoplasm] + L-glutamate [cytoplasm] | several | - | KLMA_40123 | -
antiport: H+ vs L-glutamate [e]<=>[c] | H+ [cytoplasm] + L-glutamate [cytoplasm] => H+ [extracellular] + L-glutamate [extracellular] | several | - | KLMA_40084 | -
symport: H+, L-glutamate [e]=>[c] | H+ [extracellular] + L-glutamate [extracellular] => H+ [cytoplasm] + L-glutamate [cytoplasm] | several | - | KLMA_10106 | -
antiport: H+ vs L-glutamate [e]<=>[c] | H+ [cytoplasm] + L-glutamate [cytoplasm] => H+ [extracellular] + L-glutamate [extracellular] | several | - | KLMA_50139 | -
symport: H+, L-glutamate [e]=>[c] | H+ [extracellular] + L-glutamate [extracellular] => H+ [cytoplasm] + L-glutamate [cytoplasm] | several | - | KLMA_60074 | -
antiport: H+ vs L-glutamate [e]<=>[c] | H+ [cytoplasm] + L-glutamate [cytoplasm] => H+ [extracellular] + L-glutamate [extracellular] | several | - | KLMA_70354 | -
symport: H+, L-glutamate [e]=>[c] | H+ [extracellular] + L-glutamate [extracellular] => H+ [cytoplasm] + L-glutamate [cytoplasm] | several | - | KLMA_10394 | -
antiport: H+ vs L-glutamate [e]<=>[c] | H+ [cytoplasm] + L-glutamate [cytoplasm] => H+ [extracellular] + L-glutamate [extracellular] | several | - | KLMA_80174 | -
antiport: H+ vs L-glutamate [e]<=>[c] | H+ [cytoplasm] + L-glutamate [extracellular] => L-glutamate [cytoplasm] + H+ [extracellular] | several | - | KLMA_80174 | -
antiport: H+ vs L-glutamate [e]<=>[c] | H+ [cytoplasm] + L-glutamate [cytoplasm] => H+ [extracellular] + L-glutamate [extracellular] | several | - | KLMA_10789 | -
antiport: H+ vs L-glutamate [e]<=>[c] | H+ [cytoplasm] + L-glutamate [extracellular] => L-glutamate [cytoplasm] + H+ [extracellular] | several | - | KLMA_10789 | -
antiport: H+ vs L-glutamate [e]<=>[c] | H+ [cytoplasm] + L-glutamate [cytoplasm] => H+ [extracellular] + L-glutamate [extracellular] | several | - | KLMA_80071 | -
antiport: H+ vs L-glutamate [e]<=>[c] | H+ [cytoplasm] + L-glutamate [extracellular] => L-glutamate [cytoplasm] + H+ [extracellular] | several | - | KLMA_20366 | -
antiport: H+ vs L-glutamate [e]<=>[c] | H+ [cytoplasm] + L-glutamate [cytoplasm] => H+ [extracellular] + L-glutamate [extracellular] | several | - | KLMA_10009 | -
antiport: H+ vs L-glutamate [e]<=>[c] | H+ [cytoplasm] + L-glutamate [extracellular] => L-glutamate [cytoplasm] + H+ [extracellular] | several | - | KLMA_30073 | -
antiport: H+ vs L-glutamate [e]<=>[c] | H+ [cytoplasm] + L-glutamate [cytoplasm] => H+ [extracellular] + L-glutamate [extracellular] | several | - | KLMA_30001 | -
antiport: H+ vs L-glutamate [e]<=>[c] | H+ [cytoplasm] + L-glutamate [extracellular] => L-glutamate [cytoplasm] + H+ [extracellular] | several | - | KLMA_80416 | -
antiport: H+ vs L-glutamate [e]<=>[c] | H+ [cytoplasm] + L-glutamate [cytoplasm] => H+ [extracellular] + L-glutamate [extracellular] | several | - | KLMA_50001 | -
antiport: H+ vs L-glutamate [e]<=>[c] | H+ [cytoplasm] + L-glutamate [extracellular] => L-glutamate [cytoplasm] + H+ [extracellular] | several | - | KLMA_50233 | -
antiport: H+ vs L-glutamate [e]<=>[c] | H+ [cytoplasm] + L-glutamate [cytoplasm] => H+ [extracellular] + L-glutamate [extracellular] | several | - | KLMA_60558 | -
antiport: H+ vs L-glutamate [e]<=>[c] | H+ [extracellular] + L-glutamate [extracellular] => H+ [cytoplasm] + L-glutamate [cytoplasm] | several | - | KLMA_80106 | -
antiport: H+ vs L-glutamate [e]<=>[c] | H+ [cytoplasm] + L-glutamate [cytoplasm] => H+ [extracellular] + L-glutamate [extracellular] | several | - | KLMA_70001 | -
antiport: H+ vs L-glutamate [e]<=>[c] | H+ [extracellular] + L-glutamate [extracellular] => H+ [cytoplasm] + L-glutamate [cytoplasm] | several | - | KLMA_30093 | -
antiport: L-cysteine vs L-glutamate [e]<=>[c] | L-glutamate [cytoplasm] + L-cysteine [extracellular] => L-cysteine [cytoplasm] + L-glutamate [extracellular] | several | - | KLMA_20366 | -
symport: H+, L-cysteine [e]<=>[c] | H+ [cytoplasm] + L-cysteine [cytoplasm] => H+ [extracellular] + L-cysteine [extracellular] | several | - | KLMA_10475 | -
symport: H+, L-cysteine [e]<=>[c] | H+ [extracellular] + L-cysteine [extracellular] => H+ [cytoplasm] + L-cysteine [cytoplasm] | several | - | KLMA_10475 | -
symport: H+, L-cysteine [e]<=>[c] | H+ [cytoplasm] + L-cysteine [cytoplasm] => H+ [extracellular] + L-cysteine [extracellular] | several | - | KLMA_50278 | -
symport: H+, L-cysteine [e]<=>[c] | H+ [extracellular] + L-cysteine [extracellular] => H+ [cytoplasm] + L-cysteine [cytoplasm] | several | - | KLMA_50278 | -
symport: H+, L-cysteine [e]<=>[c] | H+ [cytoplasm] + L-cysteine [cytoplasm] => H+ [extracellular] + L-cysteine [extracellular] | several | - | KLMA_10831 | -
symport: H+, L-cysteine [e]<=>[c] | H+ [extracellular] + L-cysteine [extracellular] => H+ [cytoplasm] + L-cysteine [cytoplasm] | several | - | KLMA_10831 | -
symport: H+, L-cysteine [e]<=>[c] | H+ [cytoplasm] + L-cysteine [cytoplasm] => H+ [extracellular] + L-cysteine [extracellular] | several | - | KLMA_40019 | -
symport: H+, L-cysteine [e]<=>[c] | H+ [extracellular] + L-cysteine [extracellular] => H+ [cytoplasm] + L-cysteine [cytoplasm] | several | - | KLMA_40019 | -
symport: H+, L-cysteine [e]<=>[c] | H+ [cytoplasm] + L-cysteine [cytoplasm] => H+ [extracellular] + L-cysteine [extracellular] | several | - | KLMA_10635 | -
symport: H+, L-cysteine [e]<=>[c] | H+ [extracellular] + L-cysteine [extracellular] => H+ [cytoplasm] + L-cysteine [cytoplasm] | several | - | KLMA_10635 | -
symport: H+, L-cysteine [e]<=>[c] | H+ [cytoplasm] + L-cysteine [cytoplasm] => H+ [extracellular] + L-cysteine [extracellular] | several | - | KLMA_60414 | -
symport: H+, L-cysteine [e]<=>[c] | H+ [extracellular] + L-cysteine [extracellular] => H+ [cytoplasm] + L-cysteine [cytoplasm] | several | - | KLMA_60414 | -
symport: H+, L-cysteine [e]<=>[c] | H+ [cytoplasm] + L-cysteine [cytoplasm] => H+ [extracellular] + L-cysteine [extracellular] | several | - | KLMA_10370 | -
symport: H+, L-cysteine [e]<=>[c] | H+ [extracellular] + L-cysteine [extracellular] => H+ [cytoplasm] + L-cysteine [cytoplasm] | several | - | KLMA_10370 | -
symport: H+, L-cysteine [e]<=>[c] | H+ [cytoplasm] + L-cysteine [cytoplasm] => H+ [extracellular] + L-cysteine [extracellular] | several | - | KLMA_20826 | -
symport: H+, L-cysteine [e]<=>[c] | H+ [extracellular] + L-cysteine [extracellular] => H+ [cytoplasm] + L-cysteine [cytoplasm] | several | - | KLMA_20826 | -
symport: H+, L-cysteine [e]<=>[c] | H+ [cytoplasm] + L-cysteine [cytoplasm] => H+ [extracellular] + L-cysteine [extracellular] | several | - | KLMA_20284 | -
symport: H+, L-cysteine [e]<=>[c] | H+ [extracellular] + L-cysteine [extracellular] => H+ [cytoplasm] + L-cysteine [cytoplasm] | several | - | KLMA_20284 | -
symport: H+, L-cysteine [e]<=>[c] | H+ [cytoplasm] + L-cysteine [cytoplasm] => H+ [extracellular] + L-cysteine [extracellular] | several | - | KLMA_40006 | -
symport: H+, L-cysteine [e]<=>[c] | H+ [extracellular] + L-cysteine [extracellular] => H+ [cytoplasm] + L-cysteine [cytoplasm] | several | - | KLMA_40006 | -
symport: H+, L-cysteine [e]<=>[c] | H+ [cytoplasm] + L-cysteine [cytoplasm] => H+ [extracellular] + L-cysteine [extracellular] | several | - | KLMA_50121 | -
symport: H+, L-cysteine [e]<=>[c] | H+ [extracellular] + L-cysteine [extracellular] => H+ [cytoplasm] + L-cysteine [cytoplasm] | several | - | KLMA_50121 | -
symport: H+, L-cysteine [e]<=>[c] | H+ [cytoplasm] + L-cysteine [cytoplasm] => H+ [extracellular] + L-cysteine [extracellular] | several | - | KLMA_50332 | -
symport: H+, L-cysteine [e]<=>[c] | H+ [extracellular] + L-cysteine [extracellular] => H+ [cytoplasm] + L-cysteine [cytoplasm] | several | - | KLMA_50332 | -
symport: H+, L-cysteine [e]<=>[c] | H+ [cytoplasm] + L-cysteine [cytoplasm] => H+ [extracellular] + L-cysteine [extracellular] | several | - | KLMA_80074 | -
symport: H+, L-cysteine [e]<=>[c] | H+ [extracellular] + L-cysteine [extracellular] => H+ [cytoplasm] + L-cysteine [cytoplasm] | several | - | KLMA_80074 | -
antiport: L-cysteine vs L-glutamate [e]<=>[c] | L-cysteine [cytoplasm] + L-glutamate [extracellular] => L-glutamate [cytoplasm] + L-cysteine [extracellular] | several | - | KLMA_20366 | -
symport: H+, L-cysteine [e]=>[c] | H+ [extracellular] + L-cysteine [extracellular] => H+ [cytoplasm] + L-cysteine [cytoplasm] | several | - | KLMA_50040 | -
antiport: L-cysteine vs L-glutamate [e]<=>[c] | L-cysteine [cytoplasm] + L-glutamate [extracellular] => L-glutamate [cytoplasm] + L-cysteine [extracellular] | several | - | KLMA_30073 | -
symport: H+, L-cysteine [e]=>[c] | H+ [extracellular] + L-cysteine [extracellular] => H+ [cytoplasm] + L-cysteine [cytoplasm] | several | - | KLMA_20833 | -
antiport: L-cysteine vs L-glutamate [e]<=>[c] | L-cysteine [cytoplasm] + L-glutamate [extracellular] => L-glutamate [cytoplasm] + L-cysteine [extracellular] | several | - | KLMA_80416 | -
symport: H+, L-cysteine [e]=>[c] | H+ [extracellular] + L-cysteine [extracellular] => H+ [cytoplasm] + L-cysteine [cytoplasm] | several | - | KLMA_50637 | -
L-cysteine transporting into mitochondrion | L-cysteine [cytoplasm] => L-cysteine [mitochondrion] | several | - | - | -
symport: H+, L-cysteine [e]=>[c] | H+ [extracellular] + L-cysteine [extracellular] => H+ [cytoplasm] + L-cysteine [cytoplasm] | several | - | KLMA_10106 | -
symport: H+, L-cysteine [e]=>[c] | H+ [extracellular] + L-cysteine [extracellular] => H+ [cytoplasm] + L-cysteine [cytoplasm] | several | - | KLMA_60074 | -
symport: H+, L-cysteine [e]=>[c] | H+ [extracellular] + L-cysteine [extracellular] => H+ [cytoplasm] + L-cysteine [cytoplasm] | several | - | KLMA_10394 | -
symport: H+, L-cysteine [e]=>[c] | H+ [extracellular] + L-cysteine [extracellular] => H+ [cytoplasm] + L-cysteine [cytoplasm] | several | - | KLMA_10071 | -
symport: H+, L-cysteine [e]=>[c] | H+ [extracellular] + L-cysteine [extracellular] => H+ [cytoplasm] + L-cysteine [cytoplasm] | several | - | KLMA_80054 | -
symport: H+, L-cysteine [e]=>[c] | H+ [extracellular] + L-cysteine [extracellular] => H+ [cytoplasm] + L-cysteine [cytoplasm] | several | - | KLMA_30509 | -
symport: H+, L-cysteine [e]=>[c] | H+ [extracellular] + L-cysteine [extracellular] => H+ [cytoplasm] + L-cysteine [cytoplasm] | several | - | KLMA_10107 | -
symport: H+, L-cysteine [e]=>[c] | H+ [extracellular] + L-cysteine [extracellular] => H+ [cytoplasm] + L-cysteine [cytoplasm] | several | - | KLMA_30073 | -
symport: H+, L-cysteine [e]=>[c] | H+ [extracellular] + L-cysteine [extracellular] => H+ [cytoplasm] + L-cysteine [cytoplasm] | several | - | KLMA_70214 | -
symport: H+, L-cysteine [e]=>[c] | H+ [extracellular] + L-cysteine [extracellular] => H+ [cytoplasm] + L-cysteine [cytoplasm] | several | - | KLMA_80416 | -
symport: H+, L-cysteine [e]=>[c] | H+ [extracellular] + L-cysteine [extracellular] => H+ [cytoplasm] + L-cysteine [cytoplasm] | several | - | KLMA_30017 | -
symport: H+, L-cysteine [e]=>[c] | H+ [extracellular] + L-cysteine [extracellular] => H+ [cytoplasm] + L-cysteine [cytoplasm] | several | - | KLMA_60221 | -
symport: H+, L-cysteine [e]=>[c] | H+ [extracellular] + L-cysteine [extracellular] => H+ [cytoplasm] + L-cysteine [cytoplasm] | several | - | KLMA_50232 | -
symport: H+, L-cysteine [e]=>[c] | H+ [extracellular] + L-cysteine [extracellular] => H+ [cytoplasm] + L-cysteine [cytoplasm] | several | - | KLMA_30352 | -
symport: H+, L-cysteine [e]=>[c] | H+ [extracellular] + L-cysteine [extracellular] => H+ [cytoplasm] + L-cysteine [cytoplasm] | several | - | KLMA_50507 | -
symport: H+, L-cysteine [e]=>[c] | H+ [extracellular] + L-cysteine [extracellular] => H+ [cytoplasm] + L-cysteine [cytoplasm] | several | - | KLMA_10532 | -
symport: H+, L-cysteine [e]=>[c] | H+ [extracellular] + L-cysteine [extracellular] => H+ [cytoplasm] + L-cysteine [cytoplasm] | several | - | KLMA_10386 | -
symport: H+, L-cysteine [e]=>[c] | H+ [extracellular] + L-cysteine [extracellular] => H+ [cytoplasm] + L-cysteine [cytoplasm] | several | - | KLMA_70384 | -
symport: H+, L-cysteine [e]=>[c] | H+ [extracellular] + L-cysteine [extracellular] => H+ [cytoplasm] + L-cysteine [cytoplasm] | several | - | KLMA_80006 | -
symport: H+, L-cysteine [e]=>[c] | H+ [extracellular] + L-cysteine [extracellular] => H+ [cytoplasm] + L-cysteine [cytoplasm] | several | - | KLMA_10102 | -
symport: H+, L-cysteine [e]=>[c] | H+ [extracellular] + L-cysteine [extracellular] => H+ [cytoplasm] + L-cysteine [cytoplasm] | several | - | KLMA_80007 | -
symport: H+, L-cysteine [e]=>[c] | H+ [extracellular] + L-cysteine [extracellular] => H+ [cytoplasm] + L-cysteine [cytoplasm] | several | - | KLMA_60557 | -
symport: H+, L-cysteine [e]=>[c] | H+ [extracellular] + L-cysteine [extracellular] => H+ [cytoplasm] + L-cysteine [cytoplasm] | several | - | KLMA_70424 | -
symport: H+, L-cysteine [e]=>[c] | H+ [extracellular] + L-cysteine [extracellular] => H+ [cytoplasm] + L-cysteine [cytoplasm] | several | - | KLMA_80233 | -
symport: H+, L-cysteine [e]=>[c] | H+ [extracellular] + L-cysteine [extracellular] => H+ [cytoplasm] + L-cysteine [cytoplasm] | several | - | KLMA_70152 | -
symport: H+, L-cysteine [e]=>[c] | H+ [extracellular] + L-cysteine [extracellular] => H+ [cytoplasm] + L-cysteine [cytoplasm] | several | - | KLMA_80122 | -
symport: H+, L-cysteine [e]=>[c] | H+ [extracellular] + L-cysteine [extracellular] => H+ [cytoplasm] + L-cysteine [cytoplasm] | several | - | KLMA_40123 | -
symport: H+, L-cysteine [e]=>[c] | H+ [extracellular] + L-cysteine [extracellular] => H+ [cytoplasm] + L-cysteine [cytoplasm] | several | - | KLMA_10005 | -
antiport: L-cysteine vs L-glutamate [e]<=>[c] | L-glutamate [cytoplasm] + L-cysteine [extracellular] => L-cysteine [cytoplasm] + L-glutamate [extracellular] | several | - | KLMA_30073 | -
antiport: H+ vs L-glutamate [e]<=>[c] | H+ [extracellular] + L-glutamate [extracellular] => H+ [cytoplasm] + L-glutamate [cytoplasm] | several | - | KLMA_20795 | -
antiport: L-cysteine vs L-glutamate [e]<=>[c] | L-glutamate [cytoplasm] + L-cysteine [extracellular] => L-cysteine [cytoplasm] + L-glutamate [extracellular] | several | - | KLMA_80416 | -
antiport: H+ vs L-glutamate [e]<=>[c] | H+ [extracellular] + L-glutamate [extracellular] => H+ [cytoplasm] + L-glutamate [cytoplasm] | several | - | KLMA_20485 | -
diffusion: L-glutamate [c]=>[e] | L-glutamate [cytoplasm] => L-glutamate [extracellular] | several | - | KLMA_40152 | -
antiport: H+ vs L-glutamate [e]<=>[c] | H+ [extracellular] + L-glutamate [extracellular] => H+ [cytoplasm] + L-glutamate [cytoplasm] | several | - | KLMA_50233 | -
diffusion: L-glutamate [c]=>[e] | L-glutamate [cytoplasm] => L-glutamate [extracellular] | several | - | KLMA_10689 | -
antiport: H+ vs L-glutamate [e]<=>[c] | H+ [extracellular] + L-glutamate [extracellular] => H+ [cytoplasm] + L-glutamate [cytoplasm] | several | - | KLMA_40096 | -
diffusion: L-glutamate [c]=>[e] | L-glutamate [cytoplasm] => L-glutamate [extracellular] | several | - | KLMA_50112 | -
antiport: H+ vs L-glutamate [e]<=>[c] | H+ [extracellular] + L-glutamate [extracellular] => H+ [cytoplasm] + L-glutamate [cytoplasm] | several | - | KLMA_20544 | -
diffusion: L-glutamate [c]=>[e] | L-glutamate [cytoplasm] => L-glutamate [extracellular] | several | - | KLMA_70218 | -
antiport: H+ vs L-glutamate [e]<=>[c] | H+ [extracellular] + L-glutamate [extracellular] => H+ [cytoplasm] + L-glutamate [cytoplasm] | several | - | KLMA_20151 | -
diffusion: L-glutamate [c]=>[e] | L-glutamate [cytoplasm] => L-glutamate [extracellular] | several | - | KLMA_10527 | -
antiport: H+ vs L-glutamate [e]<=>[c] | H+ [extracellular] + L-glutamate [extracellular] => H+ [cytoplasm] + L-glutamate [cytoplasm] | several | - | KLMA_40084 | -
diffusion: L-glutamate [c]=>[e] | L-glutamate [cytoplasm] => L-glutamate [extracellular] | several | - | KLMA_80235 | -
antiport: H+ vs L-glutamate [e]<=>[c] | H+ [extracellular] + L-glutamate [extracellular] => H+ [cytoplasm] + L-glutamate [cytoplasm] | several | - | KLMA_50139 | -
diffusion: L-glutamate [e]<=>[c] | L-glutamate [cytoplasm] => L-glutamate [extracellular] | several | - | KLMA_20691 | -
antiport: H+ vs L-glutamate [e]<=>[c] | H+ [extracellular] + L-glutamate [extracellular] => H+ [cytoplasm] + L-glutamate [cytoplasm] | several | - | KLMA_70354 | -
diffusion: L-glutamate [e]<=>[c] | L-glutamate [cytoplasm] => L-glutamate [extracellular] | several | - | KLMA_60040 | -
antiport: H+ vs L-glutamate [e]<=>[c] | H+ [extracellular] + L-glutamate [extracellular] => H+ [cytoplasm] + L-glutamate [cytoplasm] | several | - | KLMA_80174 | -
diffusion: L-glutamate [e]<=>[c] | L-glutamate [cytoplasm] => L-glutamate [extracellular] | several | - | KLMA_20459 | -
antiport: H+ vs L-glutamate [e]<=>[c] | H+ [extracellular] + L-glutamate [extracellular] => H+ [cytoplasm] + L-glutamate [cytoplasm] | several | - | KLMA_10789 | -
diffusion: L-glutamate [e]<=>[c] | L-glutamate [cytoplasm] => L-glutamate [extracellular] | several | - | KLMA_80367 | -
antiport: H+ vs L-glutamate [e]<=>[c] | H+ [extracellular] + L-glutamate [extracellular] => H+ [cytoplasm] + L-glutamate [cytoplasm] | several | - | KLMA_80071 | -
diffusion: L-glutamate [e]<=>[c] | L-glutamate [cytoplasm] => L-glutamate [extracellular] | several | - | KLMA_50592 | -
antiport: H+ vs L-glutamate [e]<=>[c] | H+ [extracellular] + L-glutamate [extracellular] => H+ [cytoplasm] + L-glutamate [cytoplasm] | several | - | KLMA_10009 | -
diffusion: L-glutamate [e]<=>[c] | L-glutamate [cytoplasm] => L-glutamate [extracellular] | several | - | KLMA_10712 | -
antiport: H+ vs L-glutamate [e]<=>[c] | H+ [extracellular] + L-glutamate [extracellular] => H+ [cytoplasm] + L-glutamate [cytoplasm] | several | - | KLMA_30001 | -
diffusion: L-glutamate [e]<=>[c] | L-glutamate [cytoplasm] => L-glutamate [extracellular] | several | - | KLMA_50274 | -
antiport: H+ vs L-glutamate [e]<=>[c] | H+ [extracellular] + L-glutamate [extracellular] => H+ [cytoplasm] + L-glutamate [cytoplasm] | several | - | KLMA_50001 | -
diffusion: L-glutamate [m]<=>[c] | L-glutamate [cytoplasm] => L-glutamate [mitochondrion] | several | - | KLMA_60040 | -
diffusion: L-glutamate [m]<=>[c] | L-glutamate [mitochondrion] => L-glutamate [cytoplasm] | several | - | KLMA_60040 | -
diffusion: L-glutamate [m]=>[c] | L-glutamate [mitochondrion] => L-glutamate [cytoplasm] | several | - | KLMA_30208 | -
antiport: H+ vs L-glutamate [e]<=>[c] | H+ [extracellular] + L-glutamate [extracellular] => H+ [cytoplasm] + L-glutamate [cytoplasm] | several | - | KLMA_60558 | -
antiport: H+ vs L-glutamate [e]<=>[c] | H+ [extracellular] + L-glutamate [extracellular] => H+ [cytoplasm] + L-glutamate [cytoplasm] | several | - | KLMA_70001 | -
diffusion: L-glutamate [e]<=>[c] | L-glutamate [extracellular] => L-glutamate [cytoplasm] | several | - | KLMA_20691 | -
diffusion: L-glutamate [e]<=>[c] | L-glutamate [extracellular] => L-glutamate [cytoplasm] | several | - | KLMA_60040 | -
diffusion: L-glutamate [e]<=>[c] | L-glutamate [extracellular] => L-glutamate [cytoplasm] | several | - | KLMA_20459 | -
diffusion: L-glutamate [e]<=>[c] | L-glutamate [extracellular] => L-glutamate [cytoplasm] | several | - | KLMA_80367 | -
diffusion: L-glutamate [e]<=>[c] | L-glutamate [extracellular] => L-glutamate [cytoplasm] | several | - | KLMA_50592 | -
diffusion: L-glutamate [e]<=>[c] | L-glutamate [extracellular] => L-glutamate [cytoplasm] | several | - | KLMA_10712 | -
diffusion: L-glutamate [e]<=>[c] | L-glutamate [extracellular] => L-glutamate [cytoplasm] | several | - | KLMA_50274 | -
active diffusion: L-glutamine [c]=>[e] | ATP [cytoplasm] + H2O [cytoplasm] + L-glutamine [cytoplasm] => H+ [cytoplasm] + ADP [cytoplasm] + phosphate [cytoplasm] + L-glutamine [extracellular] | several | - | KLMA_20471 | -
active diffusion: L-glutamine [e]=>[c] | ATP [cytoplasm] + H2O [cytoplasm] + L-glutamine [extracellular] => H+ [cytoplasm] + ADP [cytoplasm] + phosphate [cytoplasm] + L-glutamine [cytoplasm] | several | - | KLMA_10655 | -
active diffusion: L-glutamine [c]=>[e] | ATP [cytoplasm] + H2O [cytoplasm] + L-glutamine [cytoplasm] => H+ [cytoplasm] + ADP [cytoplasm] + phosphate [cytoplasm] + L-glutamine [extracellular] | several | - | KLMA_10655 | -
active diffusion: L-glutamine [e]=>[c] | ATP [cytoplasm] + H2O [cytoplasm] + L-glutamine [extracellular] => H+ [cytoplasm] + ADP [cytoplasm] + phosphate [cytoplasm] + L-glutamine [cytoplasm] | several | - | KLMA_40244 | -
active diffusion: L-glutamine [c]=>[e] | ATP [cytoplasm] + H2O [cytoplasm] + L-glutamine [cytoplasm] => H+ [cytoplasm] + ADP [cytoplasm] + phosphate [cytoplasm] + L-glutamine [extracellular] | several | - | KLMA_40244 | -
active diffusion: L-glutamine [e]=>[c] | ATP [cytoplasm] + H2O [cytoplasm] + L-glutamine [extracellular] => H+ [cytoplasm] + ADP [cytoplasm] + phosphate [cytoplasm] + L-glutamine [cytoplasm] | several | - | KLMA_40245 | -
active diffusion: L-glutamine [c]=>[e] | ATP [cytoplasm] + H2O [cytoplasm] + L-glutamine [cytoplasm] => H+ [cytoplasm] + ADP [cytoplasm] + phosphate [cytoplasm] + L-glutamine [extracellular] | several | - | KLMA_40245 | -
active diffusion: L-glutamine [e]=>[c] | ATP [cytoplasm] + H2O [cytoplasm] + L-glutamine [extracellular] => H+ [cytoplasm] + ADP [cytoplasm] + phosphate [cytoplasm] + L-glutamine [cytoplasm] | several | - | KLMA_10653 | -
active diffusion: L-glutamine [c]=>[e] | ATP [cytoplasm] + H2O [cytoplasm] + L-glutamine [cytoplasm] => H+ [cytoplasm] + ADP [cytoplasm] + phosphate [cytoplasm] + L-glutamine [extracellular] | several | - | KLMA_10653 | -
symport: H+, L-glutamine [e]=>[c] | H+ [extracellular] + L-glutamine [extracellular] => H+ [cytoplasm] + L-glutamine [cytoplasm] | several | - | KLMA_50040 | -
antiport: H+ vs L-glutamine [e]<=>[c] | L-glutamine [cytoplasm] + H+ [extracellular] => H+ [cytoplasm] + L-glutamine [extracellular] | several | - | KLMA_30001 | -
symport: H+, L-glutamine [e]=>[c] | H+ [extracellular] + L-glutamine [extracellular] => H+ [cytoplasm] + L-glutamine [cytoplasm] | several | - | KLMA_10005 | -
antiport: H+ vs L-glutamine [e]<=>[c] | L-glutamine [cytoplasm] + H+ [extracellular] => H+ [cytoplasm] + L-glutamine [extracellular] | several | - | KLMA_50001 | -
symport: H+, L-glutamine [e]=>[c] | H+ [extracellular] + L-glutamine [extracellular] => H+ [cytoplasm] + L-glutamine [cytoplasm] | several | - | KLMA_20833 | -
antiport: H+ vs L-glutamine [e]<=>[c] | L-glutamine [cytoplasm] + H+ [extracellular] => H+ [cytoplasm] + L-glutamine [extracellular] | several | - | KLMA_60558 | -
symport: H+, L-glutamine [e]=>[c] | H+ [extracellular] + L-glutamine [extracellular] => H+ [cytoplasm] + L-glutamine [cytoplasm] | several | - | KLMA_50637 | -
antiport: H+ vs L-glutamine [e]<=>[c] | L-glutamine [cytoplasm] + H+ [extracellular] => H+ [cytoplasm] + L-glutamine [extracellular] | several | - | KLMA_70001 | -
symport: H+, L-glutamine [e]=>[c] | H+ [extracellular] + L-glutamine [extracellular] => H+ [cytoplasm] + L-glutamine [cytoplasm] | several | - | KLMA_10106 | -
antiport: H+ vs L-glutamine [e]<=>[c] | L-glutamine [cytoplasm] + H+ [extracellular] => H+ [cytoplasm] + L-glutamine [extracellular] | several | - | KLMA_20366 | -
symport: H+, L-glutamine [e]=>[c] | H+ [extracellular] + L-glutamine [extracellular] => H+ [cytoplasm] + L-glutamine [cytoplasm] | several | - | KLMA_60074 | -
antiport: H+ vs L-glutamine [e]<=>[c] | L-glutamine [cytoplasm] + H+ [extracellular] => H+ [cytoplasm] + L-glutamine [extracellular] | several | - | KLMA_30073 | -
symport: H+, L-glutamine [e]=>[c] | H+ [extracellular] + L-glutamine [extracellular] => H+ [cytoplasm] + L-glutamine [cytoplasm] | several | - | KLMA_10394 | -
antiport: H+ vs L-glutamine [e]<=>[c] | L-glutamine [cytoplasm] + H+ [extracellular] => H+ [cytoplasm] + L-glutamine [extracellular] | several | - | KLMA_80416 | -
symport: H+, L-glutamine [e]=>[c] | H+ [extracellular] + L-glutamine [extracellular] => H+ [cytoplasm] + L-glutamine [cytoplasm] | several | - | KLMA_10071 | -
antiport: H+ vs L-glutamine [e]<=>[c] | L-glutamine [cytoplasm] + H+ [extracellular] => H+ [cytoplasm] + L-glutamine [extracellular] | several | - | KLMA_50233 | -
symport: H+, L-glutamine [e]=>[c] | H+ [extracellular] + L-glutamine [extracellular] => H+ [cytoplasm] + L-glutamine [cytoplasm] | several | - | KLMA_80054 | -
antiport: H+ vs L-glutamine [e]<=>[c] | L-glutamine [cytoplasm] + H+ [extracellular] => H+ [cytoplasm] + L-glutamine [extracellular] | several | - | KLMA_50232 | -
symport: H+, L-glutamine [e]=>[c] | H+ [extracellular] + L-glutamine [extracellular] => H+ [cytoplasm] + L-glutamine [cytoplasm] | several | - | KLMA_30509 | -
antiport: H+ vs L-glutamine [e]<=>[c] | L-glutamine [cytoplasm] + H+ [extracellular] => H+ [cytoplasm] + L-glutamine [extracellular] | several | - | KLMA_10532 | -
symport: H+, L-glutamine [e]=>[c] | H+ [extracellular] + L-glutamine [extracellular] => H+ [cytoplasm] + L-glutamine [cytoplasm] | several | - | KLMA_10107 | -
antiport: H+ vs L-glutamine [e]<=>[c] | L-glutamine [cytoplasm] + H+ [extracellular] => H+ [cytoplasm] + L-glutamine [extracellular] | several | - | KLMA_80174 | -
symport: H+, L-glutamine [e]=>[c] | H+ [extracellular] + L-glutamine [extracellular] => H+ [cytoplasm] + L-glutamine [cytoplasm] | several | - | KLMA_70214 | -
antiport: H+ vs L-glutamine [e]<=>[c] | L-glutamine [cytoplasm] + H+ [extracellular] => H+ [cytoplasm] + L-glutamine [extracellular] | several | - | KLMA_40096 | -
symport: H+, L-glutamine [e]=>[c] | H+ [extracellular] + L-glutamine [extracellular] => H+ [cytoplasm] + L-glutamine [cytoplasm] | several | - | KLMA_30073 | -
antiport: H+ vs L-glutamine [e]<=>[c] | L-glutamine [cytoplasm] + H+ [extracellular] => H+ [cytoplasm] + L-glutamine [extracellular] | several | - | KLMA_20544 | -
symport: H+, L-glutamine [e]=>[c] | H+ [extracellular] + L-glutamine [extracellular] => H+ [cytoplasm] + L-glutamine [cytoplasm] | several | - | KLMA_80416 | -
antiport: H+ vs L-glutamine [e]<=>[c] | L-glutamine [cytoplasm] + H+ [extracellular] => H+ [cytoplasm] + L-glutamine [extracellular] | several | - | KLMA_20151 | -
symport: H+, L-glutamine [e]=>[c] | H+ [extracellular] + L-glutamine [extracellular] => H+ [cytoplasm] + L-glutamine [cytoplasm] | several | - | KLMA_30017 | -
antiport: H+ vs L-glutamine [e]<=>[c] | L-glutamine [cytoplasm] + H+ [extracellular] => H+ [cytoplasm] + L-glutamine [extracellular] | several | - | KLMA_40084 | -
symport: H+, L-glutamine [e]=>[c] | H+ [extracellular] + L-glutamine [extracellular] => H+ [cytoplasm] + L-glutamine [cytoplasm] | several | - | KLMA_60221 | -
antiport: H+ vs L-glutamine [e]<=>[c] | L-glutamine [cytoplasm] + H+ [extracellular] => H+ [cytoplasm] + L-glutamine [extracellular] | several | - | KLMA_50139 | -
symport: H+, L-glutamine [e]=>[c] | H+ [extracellular] + L-glutamine [extracellular] => H+ [cytoplasm] + L-glutamine [cytoplasm] | several | - | KLMA_50232 | -
antiport: H+ vs L-glutamine [e]<=>[c] | L-glutamine [cytoplasm] + H+ [extracellular] => H+ [cytoplasm] + L-glutamine [extracellular] | several | - | KLMA_40123 | -
symport: H+, L-glutamine [e]=>[c] | H+ [extracellular] + L-glutamine [extracellular] => H+ [cytoplasm] + L-glutamine [cytoplasm] | several | - | KLMA_30352 | -
antiport: H+ vs L-glutamine [e]<=>[c] | L-glutamine [cytoplasm] + H+ [extracellular] => H+ [cytoplasm] + L-glutamine [extracellular] | several | - | KLMA_60074 | -
symport: H+, L-glutamine [e]=>[c] | H+ [extracellular] + L-glutamine [extracellular] => H+ [cytoplasm] + L-glutamine [cytoplasm] | several | - | KLMA_50507 | -
antiport: H+ vs L-glutamine [e]<=>[c] | L-glutamine [cytoplasm] + H+ [extracellular] => H+ [cytoplasm] + L-glutamine [extracellular] | several | - | KLMA_10789 | -
symport: H+, L-glutamine [e]=>[c] | H+ [extracellular] + L-glutamine [extracellular] => H+ [cytoplasm] + L-glutamine [cytoplasm] | several | - | KLMA_10532 | -
antiport: H+ vs L-glutamine [e]<=>[c] | L-glutamine [cytoplasm] + H+ [extracellular] => H+ [cytoplasm] + L-glutamine [extracellular] | several | - | KLMA_10394 | -
symport: H+, L-glutamine [e]=>[c] | H+ [extracellular] + L-glutamine [extracellular] => H+ [cytoplasm] + L-glutamine [cytoplasm] | several | - | KLMA_10386 | -
antiport: H+ vs L-glutamine [e]<=>[c] | L-glutamine [cytoplasm] + H+ [extracellular] => H+ [cytoplasm] + L-glutamine [extracellular] | several | - | KLMA_10071 | -
symport: H+, L-glutamine [e]=>[c] | H+ [extracellular] + L-glutamine [extracellular] => H+ [cytoplasm] + L-glutamine [cytoplasm] | several | - | KLMA_70384 | -
antiport: H+ vs L-glutamine [e]<=>[c] | L-glutamine [cytoplasm] + H+ [extracellular] => H+ [cytoplasm] + L-glutamine [extracellular] | several | - | KLMA_80054 | -
symport: H+, L-glutamine [e]=>[c] | H+ [extracellular] + L-glutamine [extracellular] => H+ [cytoplasm] + L-glutamine [cytoplasm] | several | - | KLMA_20681 | -
antiport: H+ vs L-glutamine [e]<=>[c] | L-glutamine [cytoplasm] + H+ [extracellular] => H+ [cytoplasm] + L-glutamine [extracellular] | several | - | KLMA_80071 | -
symport: H+, L-glutamine [e]=>[c] | H+ [extracellular] + L-glutamine [extracellular] => H+ [cytoplasm] + L-glutamine [cytoplasm] | several | - | KLMA_80006 | -
antiport: H+ vs L-glutamine [e]<=>[c] | L-glutamine [cytoplasm] + H+ [extracellular] => H+ [cytoplasm] + L-glutamine [extracellular] | several | - | KLMA_10009 | -
symport: H+, L-glutamine [e]=>[c] | H+ [extracellular] + L-glutamine [extracellular] => H+ [cytoplasm] + L-glutamine [cytoplasm] | several | - | KLMA_80007 | -
L-glutamine transporting into mitochondrion | L-glutamine [cytoplasm] => L-glutamine [mitochondrion] | several | - | - | -
symport: H+, L-glutamine [e]=>[c] | H+ [extracellular] + L-glutamine [extracellular] => H+ [cytoplasm] + L-glutamine [cytoplasm] | several | - | KLMA_60557 | -
symport: H+, L-glutamine [e]=>[c] | H+ [extracellular] + L-glutamine [extracellular] => H+ [cytoplasm] + L-glutamine [cytoplasm] | several | - | KLMA_10102 | -
symport: H+, L-glutamine [e]=>[c] | H+ [extracellular] + L-glutamine [extracellular] => H+ [cytoplasm] + L-glutamine [cytoplasm] | several | - | KLMA_70424 | -
symport: H+, L-glutamine [e]=>[c] | H+ [extracellular] + L-glutamine [extracellular] => H+ [cytoplasm] + L-glutamine [cytoplasm] | several | - | KLMA_80233 | -

Subsystem: Transport